AGORA2 Vibrio furnissii NCTC 11218: Purine catabolism
Organism: Vibrio furnissii NCTC 11218
13 reactions and 18 genes.

1. 5aizc decarboxylase, EC 4.1.1.21
   5-amino-1-(5-phospho-D-ribosyl)imidazole-4-carboxylate + H+ => 5-amino-1-(5-phospho-D-ribosyl)imidazole + CO2  (cytosol)
   Genes: (g.3645.peg.1765 and g.3645.peg.1896) or g.3645.peg.1765 or g.3645.peg.1896

2. Adenosine Deaminase, EC 3.5.4.4
   Adenosine + H2O + H+ => Inosine + Ammonium  (cytosol)
   Genes: g.3645.peg.1138 or g.3645.peg.3391

3. Purine-Nucleoside Phosphorylase (Inosine), EC 2.4.2.1, 2.4.2.15
   Inosine + phosphate <=> Hypoxanthine + alpha-D-Ribose 1-phosphate  (cytosol)
   Genes: (g.3645.peg.3659 or g.3645.peg.1732) or g.3645.peg.3545

4. Purine-Nucleoside Phosphorylase (Deoxyinosine), EC 2.4.2.1, 2.4.2.4
   Deoxyinosine + phosphate <=> 2-Deoxy-D-ribose 1-phosphate + Hypoxanthine  (cytosol)
   Genes: (g.3645.peg.1732 or g.3645.peg.3659) or g.3645.peg.3545

5. Purine-Nucleoside Phosphorylase (Deoxyadenosine), EC 2.4.2.1
   2-deoxyadenosine + phosphate <=> 2-Deoxy-D-ribose 1-phosphate + Adenine  (cytosol)
   Genes: (g.3645.peg.1732 or g.3645.peg.3659) or g.3645.peg.3545

6. Purine-Nucleoside Phosphorylase (Deoxyguanosine), EC 2.4.2.1, 2.4.2.4
   Deoxyguanosine + phosphate <=> 2-Deoxy-D-ribose 1-phosphate + Guanine  (cytosol)
   Genes: (g.3645.peg.1732 or g.3645.peg.3659) or g.3645.peg.3545

7. Guanine Deaminase, EC 3.5.4.3
   Guanine + H2O + H+ => Ammonium + Xanthine  (cytosol)
   Genes: (g.3645.peg.2277 or g.3645.peg.3569) or (g.3645.peg.1138 or g.3645.peg.3391)

8. xanthine phosphoribosyltransferase, EC 2.4.2.22, 2.4.2.8
   5-Phospho-alpha-D-ribose 1-diphosphate + Xanthine => Diphosphate + Xanthosine 5-phosphate  (cytosol)
   Genes: (g.3645.peg.2378 or g.3645.peg.4179) or g.3645.peg.960

9. Xanthine:NAD+ Oxidoreductase, EC 1.17.1.4
   H2O + NAD+ + Xanthine => H+ + NADH + Urate  (cytosol)
   Genes: g.3645.peg.2692 or unknown genes and g.3645.peg.2994)

10. urate[c]:oxygen oxidoreductase, EC 1.7.3.3
   H2O + O2 + Urate => 5-Hydroxyisourate + Hydrogen peroxide  (cytosol)
   Genes: g.3645.peg.2873

11. Purine-Nucleoside Phosphorylase (Guanosine), EC 2.4.2.1, 2.4.2.15
   Guanosine + phosphate <=> Guanine + alpha-D-Ribose 1-phosphate  (cytosol)
   Genes: (g.3645.peg.3659 or g.3645.peg.1732) or g.3645.peg.3545

12. 5-Nucleotidase (IMP), EC 3.1.3.5, 3.1.3.99
   H2O + IMP => Inosine + phosphate  (cytosol)
   Genes: g.3645.peg.2896 or g.3645.peg.223

13. Ureidoglycine aminohydrolase, EC 3.5.3.26
   H2O + Ureidoglycine <=> Ammonium + (-)-Ureidoglycolate  (cytosol)
   Genes: g.3645.peg.1911